reduced_model_S7 (LewisLabUCSD/iCHO3K): NUCLEOTIDE SALVAGE PATHWAY
Organism: an organism or community that the file does not name
3 reactions and 2 genes.

- adenine + 5-phospho-alpha-d-ribose 1-diphosphate -> amp c10h12n5o7p + diphosphate in the cytosol. adenine phosphoribosyltransferase (EC 2.4.2.7, 2.4.2.8), encoded by Aprt.
- 5-phospho-alpha-d-ribose 1-diphosphate + guanine -> diphosphate + gmp c10h12n5o8p in the cytosol. guanine phosphoribosyltransferase (EC 2.4.2.22, 2.4.2.7, 2.4.2.8), encoded by Hprt1.
- 5-phospho-alpha-d-ribose 1-diphosphate + hypoxanthine -> diphosphate + imp c10h11n4o8p in the cytosol. hypoxanthine phosphoribosyltransferase (Hypoxanthine) (EC 2.4.2.8), encoded by Hprt1.

Genes: Aprt, Hprt1